One subsystem of Path2Models BMID000000141768, a genome-scale metabolic model of Prevotella melaninogenica (strain ATCC 25845 / DSM 7089 / JCM 6325 / VPI 2381 / B282): 25 reactions and 24 genes.
The model assigns no subsystems; reactions are grouped by the KEGG pathway of their KEGG reaction, so a group may be only a fragment of its pathway. Arrows are two-way because the pipeline did not curate directions.

- H2O + D-glyceraldehyde 3-phosphate + L-tryptophan zwitterion <-> L-serine + (1S,2R)-1-C-(indol-3-yl)glycerol 3-phosphate(2-) in the intracellular. L-serine hydro-lyase [adding 1-C-(indol-3-yl)glycerol 3-phosphate; L-tryptophan and glyceraldehyde-3-phosphate-forming] (EC 4.2.1.20), encoded by HMPREF0659_RS09595 [HMPREF0659_A6903].
- H(+) + 1-(2-carboxylatophenylamino)-1-deoxy-D-ribulose 5-phosphate(3-) <-> CO(2) + H2O + (1S,2R)-1-C-(indol-3-yl)glycerol 3-phosphate(2-) in the intracellular. 1-(2-Carboxyphenylamino)-1-deoxy-D-ribulose-5-phosphate carboxy-lyase(cyclizing) (EC 4.1.1.48), no gene assigned.
- indole + D-glyceraldehyde 3-phosphate <-> (1S,2R)-1-C-(indol-3-yl)glycerol 3-phosphate(2-) in the intracellular. (1S,2R)-1-C-(indol-3-yl)glycerol 3-phosphate D-glyceraldehyde-3-phosphate-lyase (EC 4.1.2.8, 4.2.1.20), no gene assigned.
- H2O + L-tryptophan zwitterion <-> indole + L-serine in the intracellular. L-serine hydro-lyase (adding indole; L-tryptophan-forming) (EC 4.2.1.122, 4.2.1.20), encoded by HMPREF0659_RS09595 [HMPREF0659_A6903] or MetaCyc_GH7V_1896_MONOMER.
- 2-oxoglutarate + L-tyrosine zwitterion <-> 3-(4-hydroxyphenyl)pyruvate + L-glutamate in the intracellular. L-tyrosine:2-oxoglutarate aminotransferase (EC 2.6.1.1, 2.6.1.5, 2.6.1.57, 2.6.1.9), encoded by HMPREF0659_RS02065 [HMPREF0659_A5403] or HMPREF0659_RS09035 [HMPREF0659_A6793] or hisC [HMPREF0659_A6790].
- H(+) + H2O + dioxygen + L-tyrosine zwitterion <-> H(+) + NH4(+) + 3-(4-hydroxyphenyl)pyruvate + hydrogen peroxide in the intracellular. L-Tyrosine:oxygen oxidoreductase (deaminating) (EC 1.4.3.2), encoded by HMPREF0659_RS02065 [HMPREF0659_A5403] or hisC [HMPREF0659_A6790] or HMPREF0659_RS09035 [HMPREF0659_A6793].
- pyruvate + L-tyrosine zwitterion <-> 3-(4-hydroxyphenyl)pyruvate + L-alanine zwitterion in the intracellular. L-tyrosine:pyruvate aminotransferase (EC 2.6.1.58), encoded by HMPREF0659_RS02065 [HMPREF0659_A5403] or hisC [HMPREF0659_A6790] or HMPREF0659_RS09035 [HMPREF0659_A6793].
- pyruvate + L-phenylalanine <-> keto-phenylpyruvate + L-alanine zwitterion in the intracellular. L-phenylalanine:pyruvate aminotransferase (EC 2.6.1.58), encoded by HMPREF0659_RS02065 [HMPREF0659_A5403] or hisC [HMPREF0659_A6790] or HMPREF0659_RS09035 [HMPREF0659_A6793].
- 2-oxoglutarate + L-phenylalanine <-> keto-phenylpyruvate + L-glutamate in the intracellular. L-Phenylalanine:2-oxoglutarate aminotransferase (EC 2.6.1.1, 2.6.1.24, 2.6.1.42, 2.6.1.5, 2.6.1.57, 2.6.1.58, 2.6.1.60, 2.6.1.7, 2.6.1.9), encoded by hisC [HMPREF0659_A6790] or HMPREF0659_RS02065 [HMPREF0659_A5403] or HMPREF0659_RS09035 [HMPREF0659_A6793] or MetaCyc_GH7V_404_MONOMER.
- H(+) + anthranilate + pyruvate + L-glutamate <-> chorismate(2-) + L-glutamine zwitterion in the intracellular. Chorismate pyruvate-lyase (amino-accepting) (EC 4.1.3.27), encoded by HMPREF0659_RS04630 [HMPREF0659_A5927] or MetaCyc_GH7V_922_MONOMER.
- chorismate(2-) + phosphate <-> 5-O-(1-carboxylatovinyl)-3-phosphonatoshikimate in the intracellular. 5-O-(1-Carboxyvinyl)-3-phosphoshikimate phosphate-lyase (chorismate-forming) (EC 4.2.3.5), encoded by aroC [HMPREF0659_A5519] or MetaCyc_GH7V_519_MONOMER.
- 3-phosphoshikimate + phosphoenolpyruvate <-> 5-O-(1-carboxylatovinyl)-3-phosphonatoshikimate + phosphate in the intracellular. Phosphoenolpyruvate:3-phosphoshikimate 5-O-(1-carboxyvinyl)-transferase (EC 2.5.1.19), encoded by HMPREF0659_RS02315 [HMPREF0659_A5455] or MetaCyc_GH7V_455_MONOMER.
- H(+) + anthranilate + H2O + pyruvate <-> NH4(+) + chorismate(2-) in the intracellular. chorismate pyruvate-lyase (amino-accepting; anthranilate-forming) (EC 4.1.3.27), encoded by HMPREF0659_RS04630 [HMPREF0659_A5927].
- chorismate(2-) <-> prephenate in the intracellular. Chorismate pyruvatemutase (EC 5.4.99.5), encoded by HMPREF0659_RS02610 [HMPREF0659_A5512].
- H2O + NAD(+) + L-phenylalanine <-> H(+) + NADH(2-) + NH4(+) + keto-phenylpyruvate in the intracellular. L-phenylalanine:NAD+ oxidoreductase (deaminating) (EC 1.4.1.20, 1.4.1.9), encoded by HMPREF0659_RS02065 [HMPREF0659_A5403] or hisC [HMPREF0659_A6790] or HMPREF0659_RS09035 [HMPREF0659_A6793].
- H(+) + NADH(2-) + 3-Dehydroshikimate <-> shikimate + NAD(+) in the intracellular. shikimate:NAD+ 3-oxidoreductase (EC 1.1.1.-, 1.1.1.25, 1.1.1.282), encoded by HMPREF0659_RS08640 [HMPREF0659_A6714].
- H(+) + 3-phosphoshikimate + ADP <-> ATP + shikimate in the intracellular. ATP:shikimate 3-phosphotransferase (EC 2.7.1.71), encoded by HMPREF0659_RS00685 [HMPREF0659_A5135] or MetaCyc_GH7V_136_MONOMER.
- H(+) + NADPH + 3-Dehydroshikimate <-> NADP(+) + shikimate in the intracellular. Shikimate:NADP+ 3-oxidoreductase (EC 1.1.1.25, 1.1.1.282), encoded by HMPREF0659_RS08640 [HMPREF0659_A6714] or MetaCyc_GH7V_1707_MONOMER.
- 3-Dehydroshikimate + pyrroloquinoline quinol(3-) <-> pyrroloquinoline quinone + shikimate in the intracellular. Shikimate:pyrroloquinoline-quinone 3-oxidoreductase (EC 1.1.5.8, 1.1.99.25), encoded by HMPREF0659_RS08640 [HMPREF0659_A6714].
- H2O + dioxygen + L-phenylalanine <-> NH4(+) + keto-phenylpyruvate + hydrogen peroxide in the intracellular. L-Phenylalanine:oxygen oxidoreductase (deaminating) (EC 1.4.3.2), encoded by HMPREF0659_RS02065 [HMPREF0659_A5403] or hisC [HMPREF0659_A6790] or HMPREF0659_RS09035 [HMPREF0659_A6793].
- H2O + 3-Dehydroshikimate <-> (-)-3-dehydroquinate in the intracellular. 3-Dehydroquinate hydro-lyase (EC 4.2.1.10), encoded by aroQ [HMPREF0659_A6335] or MetaCyc_GH7V_1329_MONOMER.
- (-)-3-dehydroquinate + phosphate <-> 7-phospho-2-dehydro-3-deoxy-D-arabino-heptonate in the intracellular. 2-Dehydro-3-deoxy-D-arabino-heptonate 7-phosphate phosphate-lyase (cyclyzing) (EC 4.2.3.4, 4.6.1.3), encoded by aroB [HMPREF0659_A7146] or MetaCyc_GH7V_2139_MONOMER.
- H2O + D-erythrose 4-phosphate(2-) + phosphoenolpyruvate <-> 7-phospho-2-dehydro-3-deoxy-D-arabino-heptonate + phosphate in the intracellular. Phosphoenolpyruvate:D-erythrose-4-phosphate C-(1-carboxyvinyl)transferase (phosphate hydrolysing, 2-carboxy-2-oxoethyl-forming) (EC 2.5.1.54, 4.1.2.15), encoded by MetaCyc_GH7V_512_MONOMER.
- anthranilate + 5-phosphoribosyl diphosphate <-> diphosphate(3-) + N-(5-phosphonato-beta-D-ribosyl)anthranilate in the intracellular. N-(5-Phospho-D-ribosyl)anthranilate:pyrophosphate phosphoribosyl-transferase (EC 2.4.2.18), encoded by MetaCyc_GH7V_922_MONOMER.
- N-(5-phosphonato-beta-D-ribosyl)anthranilate <-> 1-(2-carboxylatophenylamino)-1-deoxy-D-ribulose 5-phosphate(3-) in the intracellular. N-(5-Phospho-beta-D-ribosyl)anthranilate ketol-isomerase (EC 5.3.1.24), encoded by HMPREF0659_RS04625 [HMPREF0659_A5926] or MetaCyc_GH7V_921_MONOMER.

Genes: HMPREF0659_RS09595, HMPREF0659_RS02065, HMPREF0659_RS09035, hisC, MetaCyc_GH7V_404_MONOMER, aroC, MetaCyc_GH7V_519_MONOMER, MetaCyc_GH7V_1896_MONOMER, HMPREF0659_RS04625, MetaCyc_GH7V_921_MONOMER, HMPREF0659_RS04630, MetaCyc_GH7V_922_MONOMER, HMPREF0659_RS02610, HMPREF0659_RS02315, MetaCyc_GH7V_455_MONOMER, HMPREF0659_RS00685, MetaCyc_GH7V_136_MONOMER, HMPREF0659_RS08640, MetaCyc_GH7V_1707_MONOMER, aroQ, MetaCyc_GH7V_1329_MONOMER, aroB, MetaCyc_GH7V_2139_MONOMER, MetaCyc_GH7V_512_MONOMER

Subsystem: Phenylalanine, tyrosine and tryptophan biosynthesis